Peptidoglycan biosynthesis in Gardnerella pickettii JCP7719
Subsystem of 1261061.4 (emmamglass/bacterialvaginosis_interactions), a genome-scale metabolic model of Gardnerella pickettii JCP7719. It holds 8 reactions and 7 genes.
The model file names no subsystems; reactions are grouped by the subsystem or pathway that their identifiers have in BiGG, VMH, KEGG or MetaCyc, so a group may be only a fragment of its pathway.
The model names genes by KEGG entries, such as slac:SKTS_14590. These are probably homologs, not this organism's own genes.

reaction | equation | compartment | EC | gene rule | PMID
Udp-N-Acetylmuramoyl-L-Alanyl-D-Glutamyl-L-Lysine:Alanyl-D-Alanine Ligase (Adp-Forming) | UDP-N-acetylmuramoyl-L-alanyl-D-glutamyl-L-lysine + ATP + Ala-Ala <=> UDP-N-acetylmuramoyl-L-alanyl-D-glutamyl-L-lysyl-D-alanyl-D-alanine + ADP + Phosphate + H+ | cytosol | 6.3.2.10 | slac:SKTS_14590 or gvh:HMPREF9231_1087 | -
Undecaprenyl-diphosphate phosphohydrolase | Bactoprenyl diphosphate + H2O => Phosphate + 2 H+ + Undecaprenylphosphate | cytosol | 3.6.1.27 | avc:NCTC10951_01946 or sgg:SGGBAA2069_c17470 | -
Udpmurac(Oyl-L-Ala-D-Gamma-Glu-L-Lys-D-Ala-D-Ala):Undecaprenyl-Phosphate Phospho-N-Acetylmuramoyl-Pentapeptide-Transferase | UDPMurAc(oyl-L-Ala-D-gamma-Glu-L-Lys-D-Ala-D-Ala) + Undecaprenylphosphate <=> MurAc(oyl-L-Ala-D-gamma-Glu-L-Lys-D-Ala-D-Ala)-diphospho- undecaprenol + UMP | cytosol | 2.7.8.13 | gvh:HMPREF9231_1086 | -
Udp-N-Acetylmuramoyl-L-Alanyl-Gamma-D-Glutamyl-Meso-2,6-Diaminopimeloyl-D-Alanyl-D-Alanine:Undecaprenyl-Phosphate Phospho-N-Acetylmuramoyl-Pentapeptide-Transferase | Undecaprenylphosphate + UDP-N-acetylmuramoyl-L-alanyl-D-glutamyl-6-carboxy-L-lysyl-D-alanyl- D-alanine <=> UMP + Undecaprenyl-diphospho-N-acetylmuramoyl-L-alanyl-D-glutamyl-meso-2-6-diaminopimeloyl-D-alanyl-D-alanine | cytosol | 2.7.8.13 | gvh:HMPREF9231_1086 | -
Udp-N-Acetyl-D-Glucosamine:Undecaprenyl-Diphospho-N-Acetylmuramoyl-L-Alanyl-Gamma-D-Glutamyl-Meso-2,6-Diaminopimeloyl-D-Alanyl-D-Alanine 4-Beta-N-Acetylglucosaminlytransferase | Undecaprenyl-diphospho-N-acetylmuramoyl-L-alanyl-D-glutamyl-meso-2-6-diaminopimeloyl-D-alanyl-D-alanine + UDP-N-acetylglucosamine <=> Undecaprenyl-diphospho-N-acetylmuramoyl--N-acetylglucosamine-L-ala-D-glu-meso-2-6-diaminopimeloyl-D-ala-D-ala + UDP | cytosol | 2.4.1.227 | gvh:HMPREF9231_1083 or lxy:O159_16300 | -
Udp-N-Acetyl-D-Glucosamine:N-Acetyl-Alpha-D-Muramyl(Oyl-L-Ala-Gamma-D-Glu-L-Lys-D-Ala-D-Ala)-Diphosphoundecaprenol 4-Beta-N-Acetylglucosaminlytransferase | MurAc(oyl-L-Ala-D-gamma-Glu-L-Lys-D-Ala-D-Ala)-diphospho- undecaprenol + UDP-N-acetylglucosamine <=> Undecaprenyl-diphospho-N-acetylmuramoyl-(N-acetylglucosamine)-L-alanyl-gamma-D-glutamyl-L-lysyl-D-alanyl-D-alanine + UDP | cytosol | 2.4.1.227 | gvh:HMPREF9231_1083 or lxy:O159_16300 | -
UDP-N-acetylmuramoyl-L-alanyl-D-glutamate:L-lysine ligase | L-Lysine + ATP + UDP-N-acetylmuramoyl-L-alanyl-D-glutamate => UDP-N-acetylmuramoyl-L-alanyl-gamma-D-glutamyl-L-lysine + ADP + Phosphate + H+ | cytosol | 6.3.2.7 | - | -
UDP-N-acetylmuramoyl-L-alanyl-D-glutamyl-L-lysine:alanyl-D-alanine | ATP + Ala-Ala + UDP-N-acetylmuramoyl-L-alanyl-gamma-D-glutamyl-L-lysine => UDPMurAc(oyl-L-Ala-D-gamma-Glu-L-Lys-D-Ala-D-Ala) + ADP + Phosphate + H+ | cytosol | 6.3.2.10 | - | -